A KEGG organism pathway
Organism: Delftia sp. UGAL515B_04 (Prokaryotes > Bacteria > Betaproteobacteria > Delftia)
Projected from a reference pathway through KEGG orthologs, so not all of it need apply to this organism.
Only part of this genome's gene assignments is listed here.

## Reaction sequence 1 (genes listed for only part of it)
Step 1: L-Glutamate => L-Glutamyl-tRNA(Glu). tRNA(Glu) + L-Glutamate + ATP <=> L-Glutamyl-tRNA(Glu) + Diphosphate + AMP (R05578, EC 6.1.1.17). Catalysed by glutamyl-tRNA synthetase: gltX (OK021_15820).
Step 2: L-Glutamyl-tRNA(Glu) => (S)-4-Amino-5-oxopentanoate. L-Glutamyl-tRNA(Glu) + NADPH + H+ <=> (S)-4-Amino-5-oxopentanoate + tRNA(Glu) + NADP+ (R04109, EC 1.2.1.70). Catalysed by glutamyl-tRNA reductase: hemA (OK021_11915).
Step 3: (S)-4-Amino-5-oxopentanoate => 5-Aminolevulinate. Reaction R02272.
Step 4: 5-Aminolevulinate => Porphobilinogen. 2 5-Aminolevulinate <=> Porphobilinogen + 2 H2O (R00036, EC 4.2.1.24). Catalysed by porphobilinogen synthase: hemB (OK021_07865).
Step 5: Porphobilinogen => Hydroxymethylbilane. 4 Porphobilinogen + H2O <=> Hydroxymethylbilane + 4 Ammonia (R00084, EC 2.5.1.61). Catalysed by hydroxymethylbilane synthase: hemC (OK021_27435).
Step 6: Hydroxymethylbilane => Uroporphyrinogen III. Reaction R03165.
Step 7: Uroporphyrinogen III => Coproporphyrinogen III. Uroporphyrinogen III <=> Coproporphyrinogen III + 4 CO2 (R03197, EC 4.1.1.37). Catalysed by uroporphyrinogen decarboxylase: hemE (OK021_08490).
Step 8: Coproporphyrinogen III => Protoporphyrinogen IX. Coproporphyrinogen III + Oxygen <=> Protoporphyrinogen IX + 2 CO2 + 2 H2O (R03220, EC 1.3.3.3). Catalysed by coproporphyrinogen III oxidase: hemF (OK021_21495). Alternatively: Coproporphyrinogen III + 2 S-Adenosyl-L-methionine <=> Protoporphyrinogen IX + 2 CO2 + 2 L-Methionine + 2 5'-Deoxyadenosine (R06895, EC 1.3.98.3). Catalysed by oxygen-independent coproporphyrinogen III oxidase: hemN (OK021_25140).
Step 9: Protoporphyrinogen IX => Protoporphyrin. Reaction R03222 or R09489 or R12605.
Step 10: Protoporphyrin => Heme. Reaction R00310.

## Further reactions
- Cobalt-sirohydrochlorin => Cobalt-factor III. Cobalt-sirohydrochlorin + S-Adenosyl-L-methionine <=> Cobalt-factor III + S-Adenosyl-L-homocysteine (R05808, EC 2.1.1.151). Catalysed by precorrin-2/cobalt-factor-2 C20-methyltransferase: cobI (OK021_10000).
- Precorrin 2 => Precorrin 3A. S-Adenosyl-L-methionine + Precorrin 2 <=> S-Adenosyl-L-homocysteine + Precorrin 3A + H+ (R03948, EC 2.1.1.130). Catalysed by precorrin-2/cobalt-factor-2 C20-methyltransferase: cobI.
- Uroporphyrinogen I => Coproporphyrinogen I. Uroporphyrinogen I <=> Coproporphyrinogen I + 4 CO2 (R04972, EC 4.1.1.37). Catalysed by uroporphyrinogen decarboxylase: hemE.
- Fe2+ => Fe3+. Oxygen + 4 Fe2+ + 4 H+ <=> 4 Fe3+ + 2 H2O (R00078, EC 1.16.3.1). Catalysed by bacterioferritin: bfr (OK021_14240).
- Heme => Heme O. Heme + H2O + trans,trans-Farnesyl diphosphate <=> Heme O + Diphosphate (R07411, EC 2.5.1.141). Catalysed by heme o synthase: cyoE (OK021_18975).

This pathway is Porphyrin metabolism - Delftia sp. UGAL515B_04.
KEGG pathway delu00860
Class: Metabolism > Metabolism of cofactors and vitamins
